MetaCyc:superoxide radicals degradation in an organism or community that the file does not name
Subsystem of Model Exported from COBRA Toolbox (emilpaulitz/PCM), a genome-scale metabolic model of an organism or community that the file does not name. It holds 3 reactions and 1 gene.

reaction | equation | compartment | EC | gene rule | PMID
R00009: hydrogen-peroxide:hydrogen-peroxide oxidoreductase | 2 Hydrogen peroxide + 0.448197 prot_standard → 2 H2O, water + O2, oxygen | chloroplast | 1.11.1.21, 1.11.1.6 | - | -
R00275_REV: superoxide:superoxide oxidoreductase (reversible) | O2, oxygen + Hydrogen peroxide + 5.08222e-05 prot_G00448 → 2 H+, proton + 2 Superoxide | chloroplast | 1.15.1.1 | ATAre_1_2G26870 | -
R00275: superoxide:superoxide oxidoreductase | 2 H+, proton + 2 Superoxide + 5.08222e-05 prot_G00448 → O2, oxygen + Hydrogen peroxide | chloroplast | 1.15.1.1 | ATAre_1_2G26870 | -